methionine synthesis, threonine synthesis in Arabidopsis thaliana
Subsystem of Arnold2014_WT_Cntl_Loopless_100220 (HAHerrmann/FluxSamplingCol0Fum2), a genome-scale metabolic model of Arabidopsis thaliana. It holds 3 reactions and 4 genes.

1. H-Ser dehydrogenase, EC 1.1.1.3
   H+, proton + NADPH + Aspartate 4-semialdehyde => NADP+ + Homoserine  (chloroplast)
   Genes: 4*(AK-HSDH I [AT1G31230] AK-HSDH II [AT4G19710]) Closed in the default model.

2. H-Ser kinase, EC 2.7.1.39
   ATP + Homoserine => ADP + O-Phosphohomoserine + H+, proton  (chloroplast)
   Genes: HSK [AT2G17265]

3. H-Ser dehydrogenase, EC 1.1.1.3
   H+, proton + Aspartate 4-semialdehyde + NADH => Homoserine + NAD+  (chloroplast)
   Genes: 4*(AK-HSDH I [AT1G31230] AK-HSDH II [AT4G19710]) Closed in the default model.